new_model_v3 (LewisLabUCSD/celegans_reconciliation): purine metabolism
Organism: an organism or community that the file does not name
52 reactions and 22 genes.

- H2O + Guanine → Xanthine + ammonia in the cytosol. Guanine deaminase (EC 3.5.4.3), encoded by F38E11.3. proteins: F38E11.3
- H2O + Hypoxanthine ⇌ 2 H+ + Xanthine in the cytosol. RXN0_902_c, no gene assigned.
- ATP + GDP → H+ + ADP + GTP in the mitochondrion. Nucleoside-diphosphate kinase (EC 2.7.4.6), encoded by (R05G6.5) or (Y48G8AL.15). proteins: R05G6.5, Y48G8AL.15
- ATP + GDP → H+ + GTP + ADP in the nucleus. Nucleoside-diphosphate kinase (EC 2.7.4.6), encoded by (R05G6.5) or (F25H2.5) or (Y48G8AL.15). PMID 19645718. proteins: R05G6.5, F25H2.5, Y48G8AL.15
- ATP + dIDP → ADP + H+ + dITP in the cytosol. RXN909_243_c (EC 2.7.4.6), encoded by F25H2.5. PMID 19645718. proteins: F25H2.5
- H2O + dITP ⇌ Diphosphate + dIMP in the cytosol. 2'-Deoxyinosine-5'-triphosphate pyrophosphohydrolase (EC 3.6.1.19), encoded by ZC395.7. proteins: ZC395.7
- dIDP + ATP → H+ + dITP + ADP in the nucleus. RXN909_243_n (EC 2.7.4.6), encoded by F25H2.5. PMID 19645718. proteins: F25H2.5
- H2O + dITP ⇌ dIMP + Diphosphate in the nucleus. 2'-Deoxyinosine-5'-triphosphate pyrophosphohydrolase (EC 3.6.1.19), encoded by ZC395.7. proteins: ZC395.7
- H2O + GDP → H+ + Phosphate + GMP in the mitochondrion. Guanosine-diphosphatase (EC 3.6.1.42), encoded by F08C6.6. proteins: F08C6.6
- GTP + Electron transfer flavoprotein reduced → H2O + dGTP + Electron transfer flavoprotein oxidized in the cytosol. Ribonucleoside triphosphate reductase  GTP (EC 1.17.4.2), no gene assigned.
- H2O + dGTP ⇌ Diphosphate + dGMP in the cytosol. nucleoside-triphosphate diphosphatase (EC 3.6.1.19), encoded by ZC395.7. proteins: ZC395.7
- GDP + reduced NrdH glutaredoxin-like protein → H2O + dGDP + oxidized NrdH glutaredoxin-like protein in the cytosol. RXN0_748_c (EC 1.17.4.-), no gene assigned.
- ATP + GDP → ADP + H+ + GTP in the cytosol. Nucleoside-diphosphate kinase (ATP:GDP) (EC 2.7.4.6), encoded by (R05G6.5) or (F55A3.6) or (F25H2.5) or (Y48G8AL.15). PMID 19645718. proteins: R05G6.5, F55A3.6, F25H2.5, Y48G8AL.15
- Phosphate + Xanthosine ⇌ Xanthine + alpha-D-Ribose 1-phosphate in the nucleus. Purine-nucleoside phosphorylase (Xanthosine) (EC 2.4.2.1), encoded by K02D7.1. proteins: K02D7.1
- Phosphate + Inosine ⇌ alpha-D-Ribose 1-phosphate + Hypoxanthine in the nucleus. Purine-nucleoside phosphorylase (Inosine) (EC 2.4.2.1), encoded by K02D7.1. proteins: K02D7.1
- Phosphate + Deoxyinosine ⇌ Hypoxanthine + 2-Deoxy-D-ribose 1-phosphate in the nucleus. DEOXYINOPHOSPHOR_RXN_n (EC 2.4.4.1), encoded by K02D7.1. proteins: K02D7.1
- Adenine + 2-Deoxy-D-ribose 1-phosphate ⇌ Phosphate + 2-deoxyadenosine in the nucleus. DEOXYADENPHOSPHOR_RXN_n (EC 2.4.4.1), encoded by K02D7.1. proteins: K02D7.1
- Phosphate + 2-deoxyadenosine → H2O + dAMP in the nucleus. RXN909_247_n (EC 3.1.3.5), encoded by Y71H10B.1. proteins: MONOMER909-874
- dAMP + ATP → H+ + dADP + ADP in the nucleus. RXN909_248_n (EC 2.7.4.3), encoded by C29E4.8. PMID 7906398. proteins: C29E4.8
- H2O + dADP + Oxidized thioredoxin ⇌ ADP + 2 Reduced thioredoxin in the nucleus. Ribonucleoside-diphosphate reductase, nuclear (tryparedoxin) (EC 1.17.4.1), encoded by T23G5.1 and C03C10.3. proteins: T23G5.1, C03C10.3
- GDP + 2 Reduced thioredoxin → H2O + dGDP + Oxidized thioredoxin in the nucleus. Ribonucleoside-diphosphate reductase (GDP), nuclear (tryparedoxin) (EC 1.17.4.1), encoded by T23G5.1 and C03C10.3. proteins: T23G5.1, C03C10.3
- dGDP + ATP → H+ + dGTP + ADP in the nucleus. Nucleoside-diphosphate kinase (ATP:dGDP) (EC 2.7.4.6), encoded by (R05G6.5) or (F25H2.5) or (Y48G8AL.15). PMID 19645718. proteins: R05G6.5, F25H2.5, Y48G8AL.15
- H2O + dGTP ⇌ Diphosphate + dGMP in the nucleus. nucleoside-triphosphate diphosphatase (EC 3.6.1.19), encoded by ZC395.7. proteins: ZC395.7
- ATP + dADP → dATP + ADP in the nucleus. Nucleoside-diphosphate kinase (ATP:dADP) (EC 2.7.4.6), encoded by (R05G6.5) or (F25H2.5) or (Y48G8AL.15). PMID 19645718. proteins: R05G6.5, F25H2.5, Y48G8AL.15
- dATP + AMP → H+ + dADP + ADP in the nucleus. adenylate kinase (EC 2.7.4.3), encoded by C29E4.8. PMID 7906398. proteins: C29E4.8
- H+ + dADP → dAMP + dATP in the nucleus. adenylate kinase (EC 2.7.4.3), encoded by C29E4.8. PMID 7906398. proteins: C29E4.8
- H2O + 2-deoxyadenosine ⇌ ammonia + Deoxyinosine in the nucleus. Deoxyadenosine deaminase (EC 3.5.4.4), encoded by (C06G3.5) or (T20H4.4) or (H15N14.1). proteins: MONOMER909-2201, T20H4.4, MONOMER909-4368
- Phosphate + Deoxyguanosine ⇌ Guanine + 2-Deoxy-D-ribose 1-phosphate in the nucleus. DEOXYGUANPHOSPHOR_RXN_n (EC 2.4.2.1), encoded by K02D7.1. proteins: K02D7.1
- ATP + GDP → H+ + GTP + ADP in the nucleus. Nucleoside-diphosphate kinase (ATP:GDP) (EC 2.7.4.6), encoded by (R05G6.5) or (F25H2.5) or (Y48G8AL.15). PMID 19645718. proteins: R05G6.5, F25H2.5, Y48G8AL.15
- ATP + GDP → H+ + ADP + GTP in the mitochondrion. Nucleoside-diphosphate kinase (ATP:GDP) (EC 2.7.4.6), encoded by (R05G6.5) or (Y48G8AL.15). proteins: R05G6.5, Y48G8AL.15
- ATP + Adenosine → 2 H+ + ADP + AMP in the mitochondrion. Adenosine kinase (EC 2.7.1.20), encoded by R07H5.8. proteins: R07H5.8
- ATP + IDP → H+ + ITP + ADP in the nucleus. RXN909_244_n (EC 2.7.4.6), encoded by F25H2.5. PMID 19645718. proteins: F25H2.5
- H2O + ITP → Diphosphate + IMP in the nucleus. RXN909_246_n (EC 3.6.1.19), encoded by ZC395.7. proteins: ZC395.7
- ATP + Guanosine → 2 H+ + ADP + GMP in the mitochondrion. Guanosine kinase (EC 2.7.1.73), no gene assigned.
- AMP + H2O ⇌ alpha-D-Ribose 5-phosphate + Adenine in the cytosol. AMP nucleosidase (EC 3.2.2.4), no gene assigned.
- H2O + Deoxyadenosine ⇌ Deoxyinosine + ammonia in the cytosol. Deoxyadenosine deaminase (EC 3.5.4.4), encoded by (C06G3.5) or (T20H4.4) or (H15N14.1) or (D2005.1) or (W01A8.7). proteins: MONOMER909-2201, T20H4.4, MONOMER909-4368, D2005.1, W01A8.7
- H2O + Adenosine → Inosine + ammonia in the cytosol. Adenosine deaminase (EC 3.5.4.4), encoded by (C06G3.5) or (H15N14.1) or (T20H4.4) or (D2005.1) or (W01A8.7). proteins: MONOMER909-2201, MONOMER909-4368, T20H4.4, D2005.1, W01A8.7
- ATP + Inosine → ADP + 2 H+ + IMP in the cytosol. Inosine kinase (EC 2.7.1.73), no gene assigned.
- H2O + Adenosine → ammonia + Inosine in the nucleus. Adenosine deaminase (EC 3.5.4.4), encoded by (C06G3.5) or (H15N14.1) or (T20H4.4). proteins: MONOMER909-2201, MONOMER909-4368, T20H4.4
- ATP + Electron transfer flavoprotein reduced → H2O + dATP + Electron transfer flavoprotein oxidized in the cytosol. Ribonucleoside triphosphate reductase  ATP (EC 1.17.4.2), no gene assigned.
- AMP + dATP → ADP + H+ + dADP in the cytosol. adenylate kinase (EC 2.7.4.3), encoded by (F38B2.4) or (C29E4.8). PMID 7906398. proteins: F38B2.4, C29E4.8
- H+ + dADP → dAMP + dATP in the cytosol. adenylate kinase (EC 2.7.4.3), encoded by (F38B2.4) or (C29E4.8). PMID 7906398. proteins: F38B2.4, C29E4.8
- AMP + H2O → IMP + ammonia in the cytosol. AMP deaminase (EC 3.5.4.6), encoded by C34F11.3. proteins: MONOMER909-3782
- H2O + ITP → Diphosphate + IMP in the cytosol. RXN909_246_c (EC 3.6.1.19), encoded by ZC395.7. proteins: ZC395.7
- H2O + Oxidized thioredoxin + dADP ⇌ ADP + 2 Reduced thioredoxin in the mitochondrion. Ribonucleoside-diphosphate reductase (ADP) (EC 1.17.4.1), encoded by T23G5.1 and C03C10.3. proteins: T23G5.1, C03C10.3
- GDP + 2 Reduced thioredoxin → H2O + Oxidized thioredoxin + dGDP in the mitochondrion. Ribonucleoside-diphosphate reductase (GDP) (EC 1.17.4.1), encoded by T23G5.1 and C03C10.3. proteins: T23G5.1, C03C10.3
- H+ + ADP + dGDP → ATP + dGMP in the mitochondrion. RXN909_261_m (EC 2.7.4.8), encoded by T03F1.8. proteins: MONOMER909-4619
- ATP + dGDP → H+ + ADP + dGTP in the mitochondrion. Nucleoside-diphosphate kinase (ATP:dGDP) (EC 2.7.4.6), encoded by (R05G6.5) or (Y48G8AL.15). proteins: R05G6.5, Y48G8AL.15
- AMP + dATP → H+ + ADP + dADP in the mitochondrion. adenylate kinase (EC 2.7.4.3), encoded by (ZK673.2) or (F38B2.4) or (C29E4.8). PMID 7906398. proteins: ZK673.2, F38B2.4, C29E4.8
- ATP + dADP → ADP + dATP in the mitochondrion. Nucleoside-diphosphate kinase (ATP:dADP) (EC 2.7.4.6), encoded by (R05G6.5) or (Y48G8AL.15). proteins: R05G6.5, Y48G8AL.15
- H+ + dADP → dATP + dAMP in the mitochondrion. adenylate kinase (EC 2.7.4.3), encoded by (ZK673.2) or (F38B2.4) or (C29E4.8). PMID 7906398. proteins: ZK673.2, F38B2.4, C29E4.8
- ATP + dAMP → H+ + ADP + dADP in the mitochondrion. RXN909_248_m (EC 2.7.4.3), encoded by (ZK673.2) or (F38B2.4) or (C29E4.8). PMID 7906398. proteins: ZK673.2, F38B2.4, C29E4.8